AGORA2 Capnocytophaga ochracea DSM 7271: Nucleotide interconversion
Organism: Capnocytophaga ochracea DSM 7271
54 reactions and 27 genes.

reaction | equation | compartment | EC | gene rule | PMID
ADAD: deoxycytidine kinase | ATP + Deoxycytidine ⇌ ADP + dCMP + H+ | cytosol | 2.7.1.74 | - | -
CYTK2: Cytidylate Kinase (dCMP) | ATP + dCMP ⇌ ADP + dCDP | cytosol | 2.7.4.13, 2.7.4.14, 2.7.4.25 | g.1959.peg.241 | -
ADK8: adenylate kinase (dCTP) | AMP + dCTP ⇌ ADP + dCDP | cytosol | - | 521097.5.482_17.peg | -
ADK1: Adenylate Kinase | AMP + ATP ⇌ 2 ADP | cytosol | 2.7.4.3 | 521097.5.482_17.peg | -
ADK10: adenylate kinase (dTTP) | AMP + dTTP ⇌ ADP + dTDP | cytosol | - | 521097.5.482_17.peg | -
ADK3: Adentylate Kinase (GTP) | AMP + GTP ⇌ ADP + GDP | cytosol | 2.7.4.10, 2.7.4.4 | 521097.5.482_17.peg | -
ADSS: Adenylosuccinate Synthase | L-aspartate + GTP + IMP → N6-(1,2-Dicarboxyethyl)-AMP + GDP + 2 H+ + phosphate | cytosol | 6.3.4.4 | 521097.5.241.peg | -
BPNT: 3, 5-Bisphosphate Nucleotidase | H2O + adenosine 3,5-bismonophosphate(4-) → AMP + phosphate | cytosol | 3.1.3.7, 3.1.3.97 | - | -
CTPS1: CTP Synthase (NH3) | ATP + Ammonium + UTP → ADP + CTP + 2 H+ + phosphate | cytosol | 6.3.4.2 | g.1959.peg.331 | -
ADK5: adenylate kinase (CTP) | AMP + CTP ⇌ ADP + CDP | cytosol | - | 521097.5.482_17.peg | -
CYTK1: Cytidylate Kinase (CMP) | ATP + CMP ⇌ ADP + CDP | cytosol | 2.7.4.14, 2.7.4.25 | g.1959.peg.241 | -
RNDR3: Ribonucleoside-Diphosphate Reductase (CDP) | CDP + Reduced thioredoxin → dCDP + H2O + Oxidized thioredoxin | cytosol | 1.17.4.1 | g.1959.peg.581 or g.1959.peg.1459 | -
RNTR3: ribonucleoside-triphosphate reductase (CTP) | CTP + Reduced thioredoxin → dCTP + H2O + Oxidized thioredoxin | cytosol | 1.17.4.2 | g.1959.peg.1429 | -
CYTDK1: ATPcytidine 5-Phosphotransferase | ATP + Cytidine → ADP + CMP + H+ | cytosol | 2.7.1.213, 2.7.1.48 | g.1959.peg.1129 | -
CYTDK2: cytidine kinase (GTP) | Cytidine + GTP → CMP + GDP + H+ | cytosol | 2.7.1.213, 2.7.1.48 | g.1959.peg.1129 | -
CYTDK3: ITPcytidine 5-phosphotransferase | Cytidine + ITP(3-) → CMP + H+ + IDP(3-) | cytosol | 2.7.4.14 | g.1959.peg.241 | -
CYTDK4: UTPcytidine 5-phosphotransferase | Cytidine + UTP → CMP + H+ + UDP | cytosol | 2.7.1.48 | g.1959.peg.1129 | -
DURIK1: Deoxyuridine Kinase (ATP:Deoxyuridine) | ATP + Deoxyuridine → ADP + dUMP + H+ | cytosol | 2.7.1.145, 2.7.1.21 | g.1959.peg.642 | -
TMDS: Thymidylate Synthase | dUMP + 5,10-Methylenetetrahydrofolate → 7,8-Dihydrofolate + dTMP | cytosol | 2.1.1.45 | 521097.5.1218_20.peg | -
DTMPK: DTMP Kinase | ATP + dTMP → ADP + dTDP | cytosol | 2.7.4.12, 2.7.4.13, 2.7.4.9 | - | -
URIDK3: ATP:dUMP Phosphotransferase | ATP + dUMP ⇌ ADP + dUDP | cytosol | 3.2.1.18 | g.1959.peg.1046 | -
ADK11: adenylate kinase (dUTP) | AMP + dUTP ⇌ ADP + dUDP | cytosol | - | 521097.5.482_17.peg | -
DURIPP: Deoxyuridine Phosphorylase | Deoxyuridine + phosphate ⇌ 2-Deoxy-D-ribose 1-phosphate + uracil | cytosol | 2.4.2.1, 2.4.2.2, 2.4.2.3, 2.4.2.4 | g.1959.peg.99 or g.1959.peg.1287 | -
IMPD: IMP Dehydrogenase | H2O + IMP + NAD+ → H+ + NADH + Xanthosine 5-phosphate | cytosol | 1.1.1.205 | 521097.5.1841_19.peg | -
GMPS2: GMP Synthase | ATP + L-glutamine + H2O + Xanthosine 5-phosphate → AMP + L-glutamate + GMP + 2 H+ + Diphosphate | cytosol | 6.3.5.2 | 521097.5.15_17.peg | -
GK1: Guanylate Kinase (GMP:ATP) | ATP + GMP ⇌ ADP + GDP | cytosol | 2.7.4.8 | g.1959.peg.1046 or g.1959.peg.1046 | -
GK2: guanylate kinase (GMPdATP) | dATP + GMP ⇌ dADP + GDP | cytosol | 2.7.4.8 | g.1959.peg.1046 | -
ADK7: adenylate kinase (dATP) | AMP + dATP ⇌ ADP + dADP | cytosol | - | 521097.5.482_17.peg | -
r0345: ATP:AMP Phosphotransferase Ec:2.7.4.11 | ATP + dAMP(2-) ⇌ ADP + dADP | cytosol | 2.7.4.11 | g.1959.peg.1088 | -
NTD9: 5-Nucleotidase (GMP) | GMP + H2O → Guanosine + phosphate | cytosol | 3.1.3.5 | g.1959.peg.485 or g.1959.peg.101 | -
NTD10: 5-Nucleotidase (XMP) | H2O + Xanthosine 5-phosphate → phosphate + xanthosine | cytosol | 3.1.3.5 | g.1959.peg.101 or g.1959.peg.485 | -
PUNP7: Purine-Nucleoside Phosphorylase (Xanthosine) | phosphate + xanthosine ⇌ alpha-D-Ribose 1-phosphate + Xanthine | cytosol | 2.4.2.-, 2.4.2.1 | g.1959.peg.99 or g.1959.peg.1287 | -
PUNP1: Purine-Nucleoside Phosphorylase (Adenosine) | Adenosine + phosphate ⇌ Adenine + alpha-D-Ribose 1-phosphate | cytosol | 2.4.2.1 | g.1959.peg.99 or g.1959.peg.1287 | -
NTD7: 5-Nucleotidase (AMP) | AMP + H2O → Adenosine + phosphate | cytosol | 3.1.3.5 | g.1959.peg.101 or g.1959.peg.485 | -
ADNK1: Adenosine Kinase | Adenosine + ATP → ADP + AMP + H+ | cytosol | 2.7.1.20, 2.7.1.74 | g.1959.peg.663 | -
PPGPPDP: guanosine-3,5-bis(diphosphate) 3-diphosphatase | H2O + Guanosine 3,5-bis(diphosphate) → GDP + Diphosphate | cytosol | 3.1.7.2 | g.1959.peg.1437 | -
RNDR1: Ribonucleoside-Diphosphate Reductase (ADP) | ADP + Reduced thioredoxin → dADP + H2O + Oxidized thioredoxin | cytosol | 1.17.4.1 | g.1959.peg.581 or g.1959.peg.1459 | -
RNDR2: Ribonucleoside-Diphosphate Reductase (GDP) | GDP + Reduced thioredoxin → dGDP + H2O + Oxidized thioredoxin | cytosol | 1.17.4.1 | g.1959.peg.581 or g.1959.peg.1459 | -
ADK9: adenylate kinase (dGTP) | AMP + dGTP ⇌ ADP + dGDP | cytosol | - | 521097.5.482_17.peg | -
DGK1: Deoxyguanylate Kinase (dGMP:ATP) | ATP + dGMP ⇌ ADP + dGDP | cytosol | 2.7.4.12, 2.7.4.13, 2.7.4.8 | g.1959.peg.1046 or g.1959.peg.1046 | -
RNDR4: Ribonucleoside-Diphosphate Reductase (UDP) | Reduced thioredoxin + UDP → dUDP + H2O + Oxidized thioredoxin | cytosol | 1.17.4.1 | g.1959.peg.581 or g.1959.peg.1459 | -
RNTR1: ribonucleoside-triphosphate reductase (ATP) | ATP + Reduced thioredoxin → dATP + H2O + Oxidized thioredoxin | cytosol | 1.17.4.2 | g.1959.peg.1429 | -
RNTR2: ribonucleoside-triphosphate reductase (GTP) | GTP + Reduced thioredoxin → dGTP + H2O + Oxidized thioredoxin | cytosol | 1.17.4.2 | g.1959.peg.1429 | -
NTPTP1: Nucleoside triphosphate tripolyhydrolase | dGTP + H2O → Deoxyguanosine + triphosphate(5-) | cytosol | 3.1.5.1 | g.1959.peg.812 or g.1959.peg.621 | -
r0456: ATP:Deoxyguanosine 5-Phosphotransferase | ATP + Deoxyguanosine → ADP + dGMP + H+ | cytosol | 2.7.1.113 | ((g.1959.peg.388 or g.1959.peg.950) and (g.1959.peg.950 or g.1959.peg.388)) or (g.1959.peg.950 or g.1959.peg.388) | -
NTD8: 5-Nucleotidase (dGMP) | dGMP + H2O → Deoxyguanosine + phosphate | cytosol | 3.1.3.5, 3.1.3.89 | g.1959.peg.101 or g.1959.peg.485 | -
ADK2: adenylate kinase (Inorganic triphosphate) | AMP + triphosphate(5-) ⇌ ADP + Diphosphate | cytosol | 2.7.4.3 | g.1959.peg.1088 | -
RNTR4: ribonucleoside-triphosphate reductase (UTP) | Reduced thioredoxin + UTP → dUTP + H2O + Oxidized thioredoxin | cytosol | 1.17.4.2 | g.1959.peg.1429 | -
SADT: Sulfate Adenylyltransferase | ATP + H+ + sulfate → 5-adenylyl sulfate(2-) + Diphosphate | cytosol | 2.7.7.4 | 521097.5.1467_9.peg or 521097.5.783_10.peg | -
TMDK1: Thymidine Kinase (ATP:Thymidine) | ATP + Thymidine → ADP + dTMP + H+ | cytosol | 2.7.1.145, 2.7.1.21 | g.1959.peg.642 | -
UMPK: UMP Kinase | ATP + UMP ⇌ ADP + UDP | cytosol | 2.7.4.14, 2.7.4.22, 2.7.4.4 | 521097.5.peg.1878 | -
UTPATPT: Uridine triphosphate:AMP phosphotransferase | AMP + UTP ⇌ ADP + UDP | cytosol | 2.7.4.10 | 521097.5.482_17.peg | -
DADNK: Deoxyadenosine Kinase | ATP + 2-deoxyadenosine → ADP + dAMP(2-) + H+ | cytosol | 2.7.1.145, 2.7.1.74, 2.7.1.76 | (g.1959.peg.950 or g.1959.peg.388) and (g.1959.peg.388 or g.1959.peg.950) | -
NTD6: 5-Nucleotidase (dAMP) | dAMP(2-) + H2O → 2-deoxyadenosine + phosphate | cytosol | 3.1.3.5, 3.1.3.89 | g.1959.peg.485 or g.1959.peg.101 | -

Genes: 521097.5.482_17.peg, g.1959.peg.1088, g.1959.peg.663, 521097.5.241.peg, g.1959.peg.331, g.1959.peg.1129, g.1959.peg.241, g.1959.peg.950, g.1959.peg.388, g.1959.peg.1046, g.1959.peg.642, g.1959.peg.99, g.1959.peg.1287, 521097.5.15_17.peg, 521097.5.1841_19.peg, g.1959.peg.101, g.1959.peg.485, g.1959.peg.812, g.1959.peg.621, g.1959.peg.1437, g.1959.peg.581, g.1959.peg.1459, g.1959.peg.1429, 521097.5.1467_9.peg, 521097.5.783_10.peg, 521097.5.1218_20.peg, 521097.5.peg.1878